A KEGG organism pathway
Organism: Acidovorax carolinensis P3 (Prokaryotes > Bacteria > Betaproteobacteria > Acidovorax)
Derived from the reference map by orthology, which does not show that the pathway is active here.

Reactions
  D-Glucose 1-phosphate => dTDP-glucose. dTTP + D-Glucose 1-phosphate <=> Diphosphate + dTDP-glucose (R02328, EC 2.7.7.24). Catalysed by glucose-1-phosphate thymidylyltransferase: CBP35_07760, CBP35_15945.
  dTDP-glucose => dTDP-4-oxo-6-deoxy-D-glucose. dTDP-glucose <=> dTDP-4-oxo-6-deoxy-D-glucose + H2O (R06513, EC 4.2.1.46). Catalysed by dTDP-glucose 4,6-dehydratase: CBP35_15955.

This pathway is Acarbose and validamycin biosynthesis - Acidovorax carolinensis P3.
KEGG pathway acis00525
Class: Metabolism > Biosynthesis of other secondary metabolites
